One subsystem of Path2Models BMID000000141090, a genome-scale metabolic model of Blattabacterium sp. subsp. Blattella germanica (strain Bge): 10 reactions and 8 genes.
The model assigns no subsystems; reactions are grouped by the KEGG pathway of their KEGG reaction, so a group may be only a fragment of its pathway. Arrows are two-way because the pipeline did not curate directions.

reaction | equation | compartment | EC | gene rule | PMID
D-fructose-1,6-bisphosphate D-glyceraldehyde-3-phosphate-lyase (glycerone-phosphate-forming) | D-fructofuranose 1,6-bisphosphate(4-) <=> D-glyceraldehyde 3-phosphate + glycerone phosphate | intracellular | 4.1.2.13 | BLBBGE_476 | -
Sedoheptulose-7-phosphate:D-glyceraldehyde-3-phosphate glycolaldehyde transferase | sedoheptulose 7-phosphate(2-) + D-glyceraldehyde 3-phosphate <=> D-xylulose 5-phosphate(2-) + D-ribose 5-phosphate | intracellular | 2.2.1.1 | BLBBGE_403 or BLBBGE_404 | -
ATP:D-ribose-5-phosphate diphosphotransferase | H(+) + AMP + 5-phosphoribosyl diphosphate <=> ATP + D-ribose 5-phosphate | intracellular | 2.7.6.1 | BLBBGE_497 | -
D-ribose-5-phosphate aldose-ketose-isomerase | D-ribulose 5-phosphate(2-) <=> D-ribose 5-phosphate | intracellular | 5.3.1.20, 5.3.1.6 | BLBBGE_295 | -
D-Ribulose-5-phosphate 3-epimerase | D-xylulose 5-phosphate(2-) <=> D-ribulose 5-phosphate(2-) | intracellular | 5.1.3.1 | BLBBGE_347 | -
D-Fructose 6-phosphate:D-glyceraldehyde-3-phosphate glycolaldehyde transferase | D-xylulose 5-phosphate(2-) + D-erythrose 4-phosphate(2-) <=> D-glyceraldehyde 3-phosphate + beta-D-fructofuranose 6-phosphate(2-) | intracellular | 2.2.1.1 | BLBBGE_403 or BLBBGE_404 | -
sedoheptulose-7-phosphate:D-glyceraldehyde-3-phosphate glyceronetransferase | D-erythrose 4-phosphate(2-) + beta-D-fructofuranose 6-phosphate(2-) <=> sedoheptulose 7-phosphate(2-) + D-glyceraldehyde 3-phosphate | intracellular | 2.2.1.2 | BLBBGE_213 | -
D-Fructose-1,6-bisphosphate 1-phosphohydrolase | H2O + D-fructofuranose 1,6-bisphosphate(4-) <=> beta-D-fructofuranose 6-phosphate(2-) + phosphate | intracellular | 3.1.3.11 | BLBBGE_509 | -
ATP:D-fructose-6-phosphate 1-phosphotransferase | H(+) + D-fructofuranose 1,6-bisphosphate(4-) + ADP <=> ATP + beta-D-fructofuranose 6-phosphate(2-) | intracellular | 2.7.1.11 | BLBBGE_509 | -
ADP:D-fructose-6-phosphate 1-phosphotransferase | H(+) + AMP + D-fructofuranose 1,6-bisphosphate(4-) <=> ADP + beta-D-fructofuranose 6-phosphate(2-) | intracellular | 2.7.1.146 | BLBBGE_509 | -

Subsystem: Pentose phosphate pathway